Pathway: O-Antigen nucleotide sugar biosynthesis - Acinetobacter baumannii D1279779
KEGG pathway abad00541
Organism: Acinetobacter baumannii D1279779 (Prokaryotes > Bacteria > other Gammaproteobacteria > Acinetobacter)
The steps and any description are KEGG's general ones. This genome's genes are matched to them by orthology.
Class: Metabolism > Glycan biosynthesis and metabolism

CMP-KDO biosynthesis, ribulose-5P => CMP-KDO (module M00063, complete in this genome):
(1) D-Ribulose 5-phosphate <=> D-Arabinose 5-phosphate. D-Arabinose 5-phosphate <=> D-Ribulose 5-phosphate (R01530, EC 5.3.1.13). Catalysed by arabinose-5-phosphate isomerase: ksdD (ABD1_12590).
(2) D-Arabinose 5-phosphate => 3-Deoxy-D-manno-octulosonate 8-phosphate. 3-Deoxy-D-manno-octulosonate 8-phosphate + Orthophosphate <=> Phosphoenolpyruvate + D-Arabinose 5-phosphate + H2O (R03254, EC 2.5.1.55). Catalysed by 2-dehydro-3-deoxyphosphooctonate aldolase (KDO 8-P synthase): kdsA (ABD1_19180).
(3) 3-Deoxy-D-manno-octulosonate 8-phosphate => 3-Deoxy-D-manno-octulosonate. 3-Deoxy-D-manno-octulosonate 8-phosphate + H2O <=> 3-Deoxy-D-manno-octulosonate + Orthophosphate (R03350, EC 3.1.3.45). Catalysed by 3-deoxy-D-manno-octulosonate 8-phosphate phosphatase (KDO 8-P phosphatase): ksdC (ABD1_12600).
(4) 3-Deoxy-D-manno-octulosonate => CMP-3-deoxy-D-manno-octulosonate. CTP + 3-Deoxy-D-manno-octulosonate <=> Diphosphate + CMP-3-deoxy-D-manno-octulosonate (R03351, EC 2.7.7.38). Catalysed by 3-deoxy-manno-octulosonate cytidylyltransferase (CMP-KDO synthetase): kdsB (ABD1_15660).

UDP-L-FucNAc biosynthesis, UDP-GlcNAc => UDP-L-FucNAc (module M00923, complete in this genome):
(1) UDP-N-acetyl-alpha-D-glucosamine => UDP-2-acetamido-2,6-dideoxy-beta-L-arabino-hexos-4-ulose. UDP-N-acetyl-alpha-D-glucosamine <=> UDP-2-acetamido-2,6-dideoxy-beta-L-arabino-hexos-4-ulose + H2O (R09697, EC 4.2.1.115). Catalysed by UDP-N-acetylglucosamine 4,6-dehydratase: fnlA (ABD1_00580).
(2) UDP-2-acetamido-2,6-dideoxy-beta-L-arabino-hexos-4-ulose <=> UDP-2-acetamido-2,6-dideoxy-beta-L-lyxo-4-hexulose (R12553, EC 1.1.1.367). Catalysed by UDP-2-acetamido-2,6-beta-L-arabino-hexul-4-ose reductase: ABD1_00590.
(3) UDP-2-acetamido-2,6-dideoxy-beta-L-lyxo-4-hexulose => UDP-2-acetamido-2,6-dideoxy-beta-L-talose. UDP-2-acetamido-2,6-dideoxy-beta-L-lyxo-4-hexulose + NADPH + H+ <=> UDP-2-acetamido-2,6-dideoxy-beta-L-talose + NADP+ (R12552, EC 1.1.1.367). Catalysed by UDP-2-acetamido-2,6-beta-L-arabino-hexul-4-ose reductase: ABD1_00590.
(4) UDP-2-acetamido-2,6-dideoxy-beta-L-talose <=> UDP-N-acetyl-beta-L-fucosamine (R10676, EC 5.1.3.28). Catalysed by UDP-N-acetyl-L-fucosamine synthase: wecB (ABD1_00600).

UDP-GalNAcA biosynthesis, UDP-GlcNAc => UDP-GalNAcA (module M01036, complete in this genome):
(1) UDP-N-acetyl-alpha-D-glucosamine => UDP-N-acetyl-2-amino-2-deoxy-D-glucuronate. UDP-N-acetyl-alpha-D-glucosamine + 2 NAD+ + H2O <=> UDP-N-acetyl-2-amino-2-deoxy-D-glucuronate + 2 NADH + 2 H+ (R00421, EC 1.1.1.136). Catalysed by UDP-N-acetyl-D-glucosamine/UDP-N-acetyl-D-galactosamine dehydrogenase: ugd (ABD1_00520).
(2) UDP-N-acetyl-2-amino-2-deoxy-D-glucuronate <=> UDP-N-acetyl-D-galactosaminuronic acid (R08706, EC 5.1.3.45). Catalysed by UDP-N-acetylglucosamine/UDP-N-acetyl-alpha-D-glucosaminouronate 4-epimerase: galE (ABD1_00530).
(3) From the substrate of step 1: UDP-N-acetyl-alpha-D-glucosamine <=> UDP-N-acetyl-D-galactosamine (R00418, EC 5.1.3.7). Catalysed by UDP-N-acetylglucosamine/UDP-N-acetyl-alpha-D-glucosaminouronate 4-epimerase: galE.
(4) UDP-N-acetyl-D-galactosamine => UDP-N-acetyl-D-galactosaminuronic acid. UDP-N-acetyl-D-galactosamine + 2 NAD+ + H2O <=> UDP-N-acetyl-D-galactosaminuronic acid + 2 NADH + 2 H+ (R06894, EC 1.1.1.-). Catalysed by UDP-N-acetyl-D-glucosamine/UDP-N-acetyl-D-galactosamine dehydrogenase: ugd.

Further reactions:
- UDP-glucose => UDP-glucuronate. UDP-glucose + H2O + 2 NAD+ <=> UDP-glucuronate + 2 NADH + 2 H+ (R00286, EC 1.1.1.22). Catalysed by UDPglucose 6-dehydrogenase: ugd (ABD1_00660).
- UDP-N-acetyl-alpha-D-glucosamine <=> UDP-N-acetyl-D-mannosamine (R00420, EC 5.1.3.14). Catalysed by UDP-N-acetylglucosamine 2-epimerase (non-hydrolysing): wecB (ABD1_24780), ABD1_28400.
- D-Glucose 1-phosphate <=> UDP-glucose. UTP + D-Glucose 1-phosphate <=> Diphosphate + UDP-glucose (R00289, EC 2.7.7.9). Catalysed by UTP--glucose-1-phosphate uridylyltransferase: galU (ABD1_00650).
- N-Acetyl-alpha-D-glucosamine 1-phosphate => UDP-N-acetyl-alpha-D-glucosamine. UTP + N-Acetyl-alpha-D-glucosamine 1-phosphate <=> Diphosphate + UDP-N-acetyl-alpha-D-glucosamine (R00416, EC 2.7.7.23). Catalysed by bifunctional UDP-N-acetylglucosamine pyrophosphorylase / glucosamine-1-phosphate N-acetyltransferase: glmU (ABD1_32960).

Modules complete in this genome:
- CMP-KDO biosynthesis, ribulose-5P => CMP-KDO (M00063)
- UDP-L-FucNAc biosynthesis, UDP-GlcNAc => UDP-L-FucNAc (M00923)
- UDP-GalNAcA biosynthesis, UDP-GlcNAc => UDP-GalNAcA (M01036)
